Phenylalanine, tyrosine and tryptophan biosynthesis in an organism or community that the file does not name
Subsystem of P1_A7 (Mvgnu/glyclact), a genome-scale metabolic model of an organism or community that the file does not name. It holds 4 reactions and 3 genes.
The model file names no subsystems; reactions are grouped by the subsystem or pathway that their identifiers have in BiGG, VMH, KEGG or MetaCyc, so a group may be only a fragment of its pathway.

reaction | equation | compartment | EC | gene rule | PMID
AROAT: Prephenate transaminase | L-Glutamate + H+ + Prephenate ⇌ L-Arogenate + 2-Oxoglutarate | cytosol | - | KGOJKEHJ_00677 | -
QSDH | Pyrroloquinoline-quinone + Shikimate ⇌ 3-Dehydroshikimate + Reduced pyrroloquinoline-quinone | cytosol | - | KGOJKEHJ_04953 | -
QUIDH: Quinate dehydrogenase  pyrroloquinoline quinone | Pyrroloquinoline-quinone + Quinate ⇌ 3-Dehydroquinate + Reduced pyrroloquinoline-quinone | cytosol | 1.1.5.8, 1.1.99.25 | KGOJKEHJ_04953 | -
QUIDHy: Quinate dehydrogenase  NADP | Nicotinamide adenine dinucleotide phosphate + Quinate ⇌ 3-Dehydroquinate + H+ + Nicotinamide adenine dinucleotide phosphate - reduced | cytosol | - | KGOJKEHJ_00099 | -

Genes: KGOJKEHJ_00677, KGOJKEHJ_04953, KGOJKEHJ_00099